Degradation of flavonoids - Bacillus thuringiensis serovar finitimus YBT-020
KEGG pathway btf00946
Organism: Bacillus thuringiensis serovar finitimus YBT-020 (Prokaryotes > Bacteria > Bacilli > Bacillus)
Genes are placed on KEGG's reference pathway by orthology. The organism may not use every step.
Class: Metabolism > Biosynthesis of other secondary metabolites

Flavonoids are polyphenolic compounds with the C6-C3-C6 skeleton structure. Natural flavonoids, including their O-glycoside and C-glycoside forms, are synthesized as plant secondary metabolites and thus ubiquitously found in foods of plant origin. Because of the potential health benefits of dietary flavonoids, there has been much interest in characterizing the involvement of gut microbiome and identifying key metabolites and their interactions. For example, equol metabolized from soy products is known to have estrogenic activity.

Reactions
  Rutin => Isoquercitrin. Rutin + H2O <=> Isoquercitrin + beta-L-Rhamnose (R13063, EC 3.2.1.40). Catalysed by alpha-L-rhamnosidase: YBT020_11455.
  Naringin => Naringenin 7-O-beta-D-glucoside. Naringin + H2O <=> Naringenin 7-O-beta-D-glucoside + beta-L-Rhamnose (R13064, EC 3.2.1.40). Catalysed by alpha-L-rhamnosidase: YBT020_11455.

Compounds on the reference map, across all species
Oxaloacetate; Quercetin; Naringenin; 4-Hydroxyphenylacetate; Phloretin; Dihydrokaempferol; 3,4-Dihydroxyphenylacetate; Apigenin; Luteolin; Taxifolin; Phloretate; Phloroglucinol; Isoquercitrin; Rutin; Eriodictyol; Kaempferol; Genistein; Naringenin 7-O-beta-D-glucoside; Genistin; Naringin; Daidzein; Daidzin; 3,4-Dihydroxyphenylpropanoate; Puerarin; 4-Hydroxycinnamoylmethane; Equol; Dihydrogenistein; Alphitonin; Maesopsin; (R)-Dihydrodaidzein; (S)-Dihydrodaidzein; (3S,4R)-Tetrahydrodaidzein; O-Desmethylangolensin; 6'-Hydroxy-O-desmethylangolensin; 3-Hydroxyphloretin; 5,7,8-Trihydroxy-2-(4-hydroxyphenyl)-2,3-dihydro-4H-chromen-4-one; (2E,4E)-2,4-Dihydroxy-4-[6-(4-hydroxyphenyl)-2,4-dioxodihydro-2H-pyran-3(4H)-ylidene]but-2-enoate; 5-(4-Hydroxyphenyl)-3-oxovalero-delta-lactone; 5-Hydroxy-5-(4-hydroxyphenyl)-3-oxopentanoate; 4-Hydroxy-4-(4-hydroxyphenyl)-butan-2-one

Related pathways
  Citrate cycle (TCA cycle)
